One subsystem of SRR9206269.asm1 (Gibbons-Lab/2021_microbiome_course_data), a genome-scale metabolic model of an organism or community that the file does not name: 16 reactions and 9 genes.
The model file names no subsystems; reactions are grouped by the subsystem or pathway that their identifiers have in BiGG, VMH, KEGG or MetaCyc, so a group may be only a fragment of its pathway.

- Acetyl-CoA + Hexanoyl-CoA (n-C6:0CoA) ⇌ 3-Oxooctanoyl-CoA + CoA in the cytosol. Acetyl-CoA C-acyltransferase (hexanoyl-CoA) (r) (EC 2.3.1.9), no gene assigned.
- Acetyl-CoA + ATP + Bicarbonate → ADP + H+ + Malonyl CoA + Phosphate in the cytosol. Acetyl-CoA carboxylase (EC 6.4.1.2), encoded by k141_3_3 or k141_3_5 or k141_44_39 or (k141_3_5 and k141_42_327).
- Acyl carrier protein + Malonyl CoA ⇌ CoA + Malonyl-[acyl-carrier protein] in the cytosol. Malonyl-CoA-ACP transacylase (EC 2.3.1.-, 2.3.1.0, 2.3.1.39, 2.3.1.85, 2.3.1.86), encoded by k141_73_61 or (k141_6_21 and k141_73_61).
- FAD + Hexanoyl-CoA (n-C6:0CoA) ⇌ FADH2 + Trans-Hex-2-enoyl-CoA in the cytosol. Acyl-CoA dehydrogenase (hexanoyl-CoA) (EC 1.3.99.3), encoded by k141_69_49.
- FAD + Octanoyl-CoA (n-C8:0CoA) ⇌ FADH2 + Trans-Oct-2-enoyl-CoA in the cytosol. Acyl-CoA dehydrogenase (octanoyl-CoA) (EC 1.3.3.6, 1.3.8.7, 1.3.8.8, 1.3.99.-, 1.3.99.3), encoded by k141_69_49.
- Decanoyl-CoA (n-C10:0CoA) + FAD ⇌ Trans-Dec-2-enoyl-CoA + FADH2 in the cytosol. Acyl-CoA dehydrogenase (decanoyl-CoA) (EC 1.3.99.3), encoded by k141_69_49.
- Dodecanoyl-CoA (n-C12:0CoA) + FAD ⇌ Trans-Dodec-2-enoyl-CoA + FADH2 in the cytosol. Acyl-CoA dehydrogenase (dodecanoyl-CoA) (EC 1.3.3.6, 1.3.8.7, 1.3.8.8, 1.3.99.-, 1.3.99.3), encoded by k141_69_49.
- FAD + Tetradecanoyl-CoA (n-C14:0CoA) ⇌ FADH2 + Trans-Tetradec-2-enoyl-CoA in the cytosol. Acyl-CoA dehydrogenase (tetradecanoyl-CoA) (EC 1.3.3.6, 1.3.8.7, 1.3.8.8, 1.3.8.9, 1.3.99.-, 1.3.99.3), encoded by k141_69_49.
- Tetradecenoyl-CoA (n-C14:1CoA) ⇌ Trans-Tetradec-2-enoyl-CoA in the cytosol. 3-cis-2-trans-enoyl-CoA isomerase (EC 5.3.3.8), no gene assigned.
- FAD + Palmitoyl-CoA (n-C16:0CoA) ⇌ FADH2 + Trans-Hexadec-2-enoyl-CoA in the cytosol. Acyl-CoA dehydrogenase (hexadecanoyl-CoA) (EC 1.3.3.6, 1.3.8.7, 1.3.8.8, 1.3.8.9, 1.3.99.-, 1.3.99.3), encoded by k141_69_49.
- FAD + Stearoyl-CoA (n-C18:0CoA) ⇌ FADH2 + Trans-Octadec-2-enoyl-CoA in the cytosol. Acyl-CoA dehydrogenase (octadecanoyl-CoA), encoded by k141_69_49.
- Acetyl-CoA + Propanoyl-CoA ⇌ 3-Ocopentanoyl-CoA + CoA in the cytosol. Acetyl-CoA C-acyltransferase (3-oxovaleryl-CoA), no gene assigned.
- 3-Ocopentanoyl-CoA + H+ + NADH ⇌ 3-Hydroxypentoyl-CoA + NAD+ in the cytosol. 3-hydroxyacyl-CoA dehydrogenase (3-hydroxyacyl-CoA dehydrogenase (3-oxovaleryl-CoA)), no gene assigned.
- 3-Hydroxypentoyl-CoA ⇌ H2O + Pent-2-enoyl-CoA in the cytosol. 3-hydroxyacyl-CoA dehydratase (3-hydroxypentanoyl-CoA), no gene assigned.
- Butanoyl-CoA + FAD → Crotonoyl-CoA + FADH2 in the cytosol. Acyl-CoA dehydrogenase (butanoyl-CoA) (EC 1.3.3.6, 1.3.8.1, 1.3.8.7, 1.3.99.-, 1.3.99.3), encoded by k141_69_49.
- Crotonoyl-CoA + FADH2 → Butanoyl-CoA + FAD in the cytosol. Acyl-CoA dehydrogenase (butanoyl-CoA), encoded by k141_69_49 or k141_69_50 or k141_69_51.

Genes: k141_3_3, k141_3_5, k141_44_39, k141_42_327, k141_69_49, k141_69_50, k141_69_51, k141_73_61, k141_6_21

Subsystem: Membrane Lipid Metabolism